2016_01_18_meoh_models (marichards/methanococcus): Coenzyme F430 Biosynthesis
Organism: an organism or community that the file does not name
5 reactions.

reaction | equation | compartment | EC | gene rule | PMID
rxn10508[c0]: coenzyme F430 precursor synthase 1 (aminase) | 2 H2O + 2 ATP + 2 L-Glutamine + Precorrin 2 + Ni2+ <=> 4 H+ + 2 Phosphate + 2 ADP + 2 L-Glutamate + coenzyme F390 precursor 1 | cytosol | - | - | -
rxn10509[c0]: coenzyme F430 precursor synthase 2 (reduction) | 2 H+ + NADH + coenzyme F390 precursor 1 <=> NAD + Dihydrocorphinate[c0] | cytosol | - | - | -
rxn10510[c0]: coenzyme F430 precursor synthase 3 (reduction) | H+ + NADH + Dihydrocorphinate[c0] <=> NAD + Tetrahydrocorphinate[c0] | cytosol | - | - | -
rxn10511[c0]: coenzyme F430 precursor synthase 4 (cyclization) | Tetrahydrocorphinate[c0] <=> 15,17-seco-F430-17-acid | cytosol | - | - | -
rxn10512[c0]: coenzyme F430 precursor synthase 5 (cyclization) | H+ + 15,17-seco-F430-17-acid <=> H2O + Factor F430 | cytosol | - | - | -